C_beijerinckii_791 (DriesClose/Validation-PaRMMoSaHN): polyhydroxybutanoate biosynthesis
Organism: an organism or community that the file does not name
11 reactions and 5 genes.

reaction | equation | compartment | EC | gene rule | PMID
Acetyl-CoA:acetyl-CoA C-acetyltransferase | 2 Acetyl-CoA <-> CoA + Acetoacetyl-CoA | cytosol | 2.3.1.16, 2.3.1.9 | HFBJIN_02335 or HFBJIN_18645 | -
(R)-3-Hydroxybutanoyl-CoA:NADP+ oxidoreductase | H+ + NADPH + Acetoacetyl-CoA -> NADP + (R)-3-Hydroxybutanoyl-CoA | cytosol | 1.1.1.36 | HFBJIN_05825 | -
(S)-3-Hydroxybutanoyl-CoA:NADP+ oxidoreductase | 2 H+ + NADPH + Acetoacetyl-CoA -> NADP + 3-Hydroxybutanoyl-CoA | cytosol | 1.1.1.157 | HFBJIN_01740 or HFBJIN_05825 or HFBJIN_19555 | -
3_Hydroxybutyryl_CoA_reductase | NAD + M_3_Hydroxybutyryl_CoA <-> 2 H+ + NADH + Acetoacetyl-CoA | cytosol | 1.1.1.36 | HFBJIN_05825 | -
butanoyl-CoA:acetyl-CoA C-butanoyltransferase | Acetyl-CoA + Butyryl-CoA <-> CoA + 3-Oxohexanoyl-CoA | cytosol | 2.3.1.9, 2.3.1.16 | HFBJIN_02335 or HFBJIN_18645 | -
(3R)-3-Hydroxyacyl-CoA:NADP+ oxidoreductase | H+ + NADPH + 3-Oxohexanoyl-CoA <-> NADP + (R)-Hydroxyhexanoyl-CoA | cytosol | 1.1.1.36 | HFBJIN_05825 | -
(3R)-3-Hydroxyacyl-CoA:NADP+ oxidoreductase | NADP + (R)-3-Hydroxyacyl-CoA <-> H+ + NADPH + 3-Oxoacyl-CoA | cytosol | 1.1.1.36 | HFBJIN_05825 | -
(3R)-3-Hydroxyacyl-CoA:NADP+ oxidoreductase | H+ + NADPH + 3-Oxodecanoyl-CoA <-> NADP + (R)-Hydroxydecanoyl-CoA | cytosol | 1.1.1.36 | HFBJIN_05825 | -
(R)-Hydroxyacyl-CoA:NADP oxidoreductase | H+ + NADPH + 3-Oxododecanoyl-CoA <-> NADP + (R)-3-Hydroxydodecanoyl-CoA | cytosol | 1.1.1.36 | HFBJIN_05825 | -
(3R)-3-Hydroxyacyl-CoA:NADP+ oxidoreductase | H+ + NADPH + 3-Oxotetradecanoyl-CoA <-> NADP + (R)-3-hydroxytetradecanoyl-coa | cytosol | 1.1.1.36 | HFBJIN_05825 | -
(3R)-3-Hydroxyacyl-CoA:NADP+ oxidoreductase | H+ + NADPH + 3-Oxooctanoyl-CoA <-> NADP + (R)-Hydroxyoctanoyl-CoA | cytosol | 1.1.1.36 | HFBJIN_05825 | -

Genes: HFBJIN_02335, HFBJIN_18645, HFBJIN_05825, HFBJIN_01740, HFBJIN_19555